One subsystem of CL_bin_27_pep (JianfengLiu1/Biohydrogen_GEMs_iMeta), a genome-scale metabolic model of an organism or community that the file does not name: 5 reactions and 3 genes.
The model file names no subsystems; reactions are grouped by the subsystem or pathway that their identifiers have in BiGG, VMH, KEGG or MetaCyc, so a group may be only a fragment of its pathway.

reaction | equation | compartment | EC | gene rule | PMID
ABG4t2 | 4-aminobenzoate-glutamate [extracellular space] + H+ [extracellular space] -> 4-aminobenzoate-glutamate [cytosol] + H+ [cytosol] | several | - | - | -
CAt6 | Calcium [cytosol] + Sodium [extracellular space] <-> Calcium [extracellular space] + Sodium [cytosol] | several | - | - | -
GALt2_3 | Beta D-Galactose [extracellular space] + H+ [extracellular space] -> Beta D-Galactose [cytosol] + H+ [cytosol] | several | - | - | -
NAt6 | H+ [extracellular space] + Sodium [extracellular space] -> H+ [cytosol] + Sodium [cytosol] | several | - | CL_bin_27_GM000389 or CL_bin_27_GM000456 | -
Major Facilitator(MFS) TCDB:2.A.1.14.6 | Sodium [extracellular space] + Phosphate [extracellular space] -> Sodium [cytosol] + Phosphate [cytosol] | several | - | CL_bin_27_GM001325 | -

Genes: CL_bin_27_GM000389, CL_bin_27_GM000456, CL_bin_27_GM001325

Subsystem: Secondary transporters